# Ubiquinone and other terpenoid-quinone biosynthesis - Aminobacter sp. NyZ550
KEGG pathway amio00130
Organism: Aminobacter sp. NyZ550 (Prokaryotes > Bacteria > Alphaproteobacteria > Aminobacter)
Derived from the reference map by orthology, which does not show that the pathway is active here.
Only part of this genome's gene assignments is listed here.
Class: Metabolism > Metabolism of cofactors and vitamins

Reactions:
- 4-Hydroxybenzoate + all-trans-Polyprenyl diphosphate => 4-Hydroxy-3-polyprenylbenzoate. all-trans-Polyprenyl diphosphate + 4-Hydroxybenzoate <=> 4-Hydroxy-3-polyprenylbenzoate + Diphosphate (R05000, EC 2.5.1.39). Catalysed by 4-hydroxybenzoate polyprenyltransferase: ubiA (N7E70_024185).
- 2-Polyprenyl-6-hydroxyphenol => 2-Polyprenyl-6-methoxyphenol. 2-Polyprenyl-6-hydroxyphenol + S-Adenosyl-L-methionine <=> 2-Polyprenyl-6-methoxyphenol + S-Adenosyl-L-homocysteine (R08769, EC 2.1.1.222). Catalysed by 2-polyprenyl-6-hydroxyphenyl methylase / 3-demethylubiquinone-9 3-methyltransferase: ubiG (N7E70_008420).
- 2-Polyprenyl-6-methoxyphenol => 2-Methoxy-6-all-trans-polyprenyl-1,4-benzoquinol. 2-Polyprenyl-6-methoxyphenol + Oxygen <=> 2-Methoxy-6-all-trans-polyprenyl-1,4-benzoquinol + H2O (R12658, EC 1.14.13.-). Catalysed by 2-octaprenyl-6-methoxyphenol hydroxylase: N7E70_018055.
- 3-Demethylubiquinol => Ubiquinol. S-Adenosyl-L-methionine + 3-Demethylubiquinol <=> S-Adenosyl-L-homocysteine + Ubiquinol (R12657, EC 2.1.1.64). Catalysed by 2-polyprenyl-6-hydroxyphenyl methylase / 3-demethylubiquinone-9 3-methyltransferase: ubiG.
- 2-Polyprenyl-6-methoxyphenol + Oxygen <=> 2-Polyprenyl-6-methoxy-1,4-benzoquinone + H2O (R08773, EC 1.14.13.-). Catalysed by 2-octaprenyl-6-methoxyphenol hydroxylase: N7E70_018055.
